Result_S_aureus_iSB619 (ankueken/SCC): Aminosugar Metabolism
Organism: Staphylococcus aureus subsp. aureus N315
3 reactions and 3 genes.

reaction | equation | compartment | EC | gene rule | PMID
N-Acetylneuraminate lyase | N-Acetylneuraminate → N-Acetyl-D-mannosamine + Pyruvate | cytosol | 4.1.3.3 | SA0304 | -
N-acetyl-D-mannosamine kinase | N-Acetyl-D-mannosamine + ATP → N-Acetyl-D-mannosamine 6-phosphate + ADP + H+ | cytosol | 2.7.1.60 | SA0715 | -
glucosamine-1-phosphate N-acetyltransferase | Acetyl-CoA + D-Glucosamine 1-phosphate → N-Acetyl-D-glucosamine 1-phosphate + Coenzyme A + H+ | cytosol | 2.3.1.157 | SA0457 | -